554.0 (lanl/friendlyNets): genome-scale metabolic model of Pectobacterium carotovorum
File 554.0.xml in the GitHub repository lanl/friendlyNets.

The model has 1604 reactions, 1373 metabolites and 1194 genes. Metabolites by compartment: cytosol 1238, extracellular space 135.
The model file names no subsystems; reactions are grouped by the subsystem or pathway that their identifiers have in BiGG, VMH, KEGG or MetaCyc, so a group may be only a fragment of its pathway.

Subsystems (reactions, genes):
- Reactions with no subsystem: 396, 273
- Transport: 174, 328
- Exchange and demand reactions: 138, 0
- Purine metabolism: 79, 60
- Pyrimidine metabolism: 67, 39
- Cysteine and methionine metabolism: 35, 29
- Fatty acid biosynthesis: 35, 14
- Glycine, serine and threonine metabolism: 27, 39
- Pentose and glucuronate interconversions: 25, 24
- Arginine and proline metabolism: 24, 29
- Porphyrin and chlorophyll metabolism: 24, 16
- Glycolysis / Gluconeogenesis: 21, 43
- Phenylalanine, tyrosine and tryptophan biosynthesis: 21, 20
- Alanine, aspartate and glutamate metabolism: 20, 32
- Lipopolysaccharide biosynthesis: 19, 17
- Nicotinate and nicotinamide metabolism: 18, 19
- Amino sugar and nucleotide sugar metabolism: 17, 14
- Ubiquinone and other terpenoid-quinone biosynthesis: 17, 20
- Pentose phosphate pathway: 17, 16
- Folate biosynthesis: 15, 12
- Fatty acid elongation: 14, 6
- Galactose metabolism: 14, 19
- Pyruvate metabolism: 13, 14
- Pantothenate and CoA biosynthesis: 13, 12
- Fructose and mannose metabolism: 13, 11
- Vitamin B6 metabolism: 12, 10
- Lysine biosynthesis: 12, 12
- Terpenoid backbone biosynthesis: 12, 8
- Citrate cycle (TCA cycle): 11, 16
- Histidine metabolism: 11, 9
- Riboflavin metabolism: 11, 7
- Valine, leucine and isoleucine biosynthesis: 11, 15
- Starch and sucrose metabolism: 10, 9
- Glyoxylate and dicarboxylate metabolism: 10, 12
- biotin biosynthesis I: 10, 8
- Thiamine metabolism: 9, 7
- Fatty Acid Degradation: 9, 6
- One carbon pool by folate: 8, 8
- Propanoate metabolism: 8, 15
- Biotin metabolism: 8, 7
- Peptidoglycan biosynthesis: 7, 5
- Streptomycin biosynthesis: 7, 9
- superpathway of chorismate metabolism: 7, 4
- Nitrogen metabolism: 7, 11
- Valine, leucine and isoleucine degradation: 7, 6
- molybdenum cofactor biosynthesis: 7, 6
- Glutathione metabolism: 6, 11
- Methane metabolism: 6, 7
- Tryptophan metabolism: 5, 3
- Phenylalanine metabolism: 5, 18
- Ascorbate and aldarate metabolism: 5, 3
- Inositol phosphate metabolism: 5, 4
- Glycerophospholipid metabolism: 5, 7
- Glycerolipid metabolism: 4, 12
- Carbon fixation in photosynthetic organisms: 4, 3
- Phosphonate and phosphinate metabolism: 4, 11
- Sulfur metabolism: 4, 6
- Butanoate metabolism: 4, 6
- enterobacterial common antigen biosynthesis: 4, 5
- D-Alanine metabolism: 3, 5
- Lysine degradation: 3, 3
- Tyrosine metabolism: 3, 2
- beta-Alanine metabolism: 3, 3
- 6-hydroxymethyl-dihydropterin diphosphate biosynthesis II (Methanocaldococcus): 3, 0
- glycerol-3-phosphate to cytochrome bo oxidase electron transfer: 2, 4
- Lipid A-core biosynthesis (E. coli K-12): 2, 2
- Taurine and hypotaurine metabolism: 2, 2
- 2-deoxy-D-glucose 6-phosphate degradation: 2, 2
- ketogluconate metabolism: 2, 2
- Aminobenzoate degradation: 2, 3
- Carbon fixation pathways in prokaryotes: 2, 5
- Lipoic acid metabolism: 2, 1
- adenosylcobalamin biosynthesis II (aerobic): 2, 3
- aerobic respiration I (cytochrome c): 2, 12
- long-chain fatty acid activation: 2, 2
- D-Glutamine and D-glutamate metabolism: 2, 2
- thiazole biosynthesis II (aerobic bacteria): 2, 2
- bis(guanylyl molybdenum cofactor) biosynthesis: 2, 1
- superpathway of pyridoxal 5'-phosphate biosynthesis and salvage: 2, 0
- Biosynthesis of siderophore group nonribosomal peptides: 1, 2
- S-adenosyl-L-methionine cycle I: 1, 1
- superpathway of (Kdo)2-lipid A biosynthesis: 1, 1
- (aminomethyl)phosphonate degradation: 1, 1
- spermine and spermidine degradation I: 1, 1
- sporopollenin precursors biosynthesis: 1, 1
- Cyanoamino acid metabolism: 1, 2
- L-lysine biosynthesis I: 1, 1
- glycerol degradation I: 1, 1
- Butirosin and neomycin biosynthesis: 1, 1
- superpathway of phospholipid biosynthesis I (bacteria): 1, 1
- superoxide radicals degradation: 1, 2
- TCA cycle VII (acetate-producers): 1, 1
- glucose and glucose-1-phosphate degradation: 1, 1
- Aminoacyl-tRNA biosynthesis: 1, 1
- rubber biosynthesis: 1, 1
- glycerol degradation V: 1, 1
- formaldehyde oxidation II (glutathione-dependent): 1, 1
- heterolactic fermentation: 1, 1
- ATP biosynthesis: 1, 9
- superpathway of methylglyoxal degradation: 1, 1
- Biosynthesis of unsaturated fatty acids: 1, 1
- ophiobolin F biosynthesis: 1, 1
- Benzoate degradation: 1, 1
- L-methionine salvage from L-homocysteine: 1, 1
- Caprolactam degradation: 1, 1
- Styrene degradation: 1, 2
- superpathway of histidine, purine, and pyrimidine biosynthesis: 1, 1
- 9-decynoate biosynthesis: 1, 2
- muropeptide degradation: 1, 2
- sedoheptulose bisphosphate bypass: 1, 2
- pyruvate fermentation to ethanol II: 1, 1
- superpathway of purine nucleotides de novo biosynthesis II: 1, 1
- pentose phosphate pathway (oxidative branch) I: 1, 1
- aminopropanol phosphate biosynthesis II: 1, 1
- superpathway of fucose and rhamnose degradation: 1, 1
- thiamine diphosphate biosynthesis I (E. coli): 1, 1
- prenylated FMNH2 biosynthesis: 1, 1
- biotin biosynthesis II: 1, 1
- thiazole biosynthesis I (facultative anaerobic bacteria): 1, 1
- guanylyl molybdenum cofactor biosynthesis: 1, 1
- pyruvate fermentation to acetate and lactate I: 1, 3
- methylerythritol phosphate pathway I: 1, 1
- lipoate biosynthesis and incorporation III (Bacillus): 1, 1
- glycogen degradation I: 1, 2
- L-lysine degradation VII: 1, 0
- L-histidine degradation V: 1, 0
- superpathway of pentose and pentitol degradation: 1, 0

Biomass reaction biomass: 0.0250106 core oligosaccharide lipid A + 0.0311453 Stearoylcardiolipin (B. subtilis) + 0.00280616 Calomide + 0.00280616 Tetrahydrofolate + 0.00280616 Ubiquinone-8 + 0.00280616 Heme + 0.00280616 Fe2+ + 0.0250106 Peptidoglycan polymer (n subunits) + 0.00280616 Menaquinone 8 + 0.00280616 Riboflavin + 0.00280616 NAD + 0.00280616 Siroheme + 40.1102 ATP + 0.219088 L-Glutamate + 0.0908319 UTP + 0.00280616 FMN + 0.00280616 Spermidine + 0.00280616 CoA + 0.0311453 phosphatidylethanolamine dioctadecanoyl + 0.0311453 Phosphatidylglycerol dioctadecanoyl + 0.00280616 Sulfate + 0.427934 L-Alanine + DNA replication + 0.00280616 Mn2+ + 0.00280616 Zn2+ + 0.211073 L-Threonine + 0.00280616 10-Formyltetrahydrofolate + 0.00280616 Pyridoxal phosphate + 0.00280616 BIOT + 0.00280616 ACP + 0.246697 L-Arginine + 0.00280616 S-Adenosyl-L-methionine + 0.0157642 TTP + Protein biosynthesis + 0.135407 GTP + 0.375389 L-Leucine + 0.00280616 GSH + 0.00280616 Co2+ + 0.00280616 Cu2+ + 0.200831 L-Aspartate + 0.184355 L-Proline + 0.0841036 CTP + 0.00280616 2-Demethylmenaquinone 8 + 0.241799 L-Isoleucine + 0.219088 L-Glutamine + 0.00280616 NADP + 0.00280616 5-Methyltetrahydrofolate + 0.00280616 Ca2+ + 0.50987 Glycine + 0.154519 L-Phenylalanine + RNA transcription + 0.00280616 Putrescine + 0.0162769 dCTP + 0.200831 L-Asparagine + 0.127801 L-Methionine + 0.00280616 UDP-N-acetylglucosamine + 0.0157642 dATP + 0.00280616 Cl- + 0.352233 L-Valine + 0.0250106 Bactoprenyl diphosphate + 0.120677 L-Tyrosine + 0.0472019 L-Tryptophan + 0.0162769 dGTP + 0.00280616 fe3 + 0.0761465 L-Cysteine + 0.00280616 TPP + 0.0792636 L-Histidine + 35.5403 H2O + 0.00280616 FAD + 0.179456 L-Serine + 0.00280616 K+ + 0.285438 L-Lysine + 0.00280616 Mg => Biomass + 0.00280616 Dimethylbenzimidazole + 0.00280616 apo-ACP + 40 ADP + 40 H+ + 0.4846 PPi + 39.9972 Phosphate + 0.0250106 Peptidoglycan polymer (n-1 subunits) + 0.00280616 Cobinamide